Transport, ABC system in an organism or community that the file does not name
Subsystem of SRR9206046.asm1 (Gibbons-Lab/2021_microbiome_course_data), a genome-scale metabolic model of an organism or community that the file does not name. It holds 4 reactions and 5 genes.
The model file names no subsystems; reactions are grouped by the subsystem or pathway that their identifiers have in BiGG, VMH, KEGG or MetaCyc, so a group may be only a fragment of its pathway.

- L-alanine-L-glutamate [periplasm] + ATP [cytosol] + H2O [cytosol] => L-alanine-L-glutamate [cytosol] + ADP [cytosol] + H+ [cytosol] + Phosphate [cytosol]. L Alaninylglutamate  LalaLglu  transport via ABC system  periplasm, encoded by k141_64_493.
- ATP [cytosol] + L-Carnosine [periplasm] + H2O [cytosol] => ADP [cytosol] + L-Carnosine [cytosol] + H+ [cytosol] + Phosphate [cytosol]. Carnosine transport via ABC system  periplasm, encoded by k141_64_493.
- ATP [cytosol] + H2O [cytosol] + Phenylacetaldehyde [periplasm] => ADP [cytosol] + H+ [cytosol] + Phenylacetaldehyde [cytosol] + Phosphate [cytosol]. Phenylacetaldehyde transport via ABC system  periplasm, encoded by k141_45_94.
- ATP [cytosol] + H2O [cytosol] + Urea [periplasm] => ADP [cytosol] + H+ [cytosol] + Phosphate [cytosol] + Urea [cytosol]. Urea transport via ABC system (periplasm), encoded by (k141_45_15 and k141_48_226) or (k141_48_226 and k141_64_88).

Genes: k141_64_493, k141_45_94, k141_45_15, k141_48_226, k141_64_88